# Methane metabolism - Bacillus sp. HBCD-sjtu
KEGG pathway bahb00680
Organism: Bacillus sp. HBCD-sjtu (Prokaryotes > Bacteria > Bacilli > Bacillus)
Projected from a reference pathway through KEGG orthologs, so not all of it need apply to this organism.
Only part of this genome's gene assignments is listed here.
Class: Metabolism > Energy metabolism

Methane is metabolized principally by methanotrophs and methanogens in the global carbon cycle. Methanotrophs consume methane as the only source of carbon, while methanogens produce methane as a metabolic byproduct. Methylotrophs, which are microorganisms that can obtain energy for growth by oxidizing one-carbon compounds, such as methanol and methane, are situated between methanotrophs and methanogens. Methanogens can obtain energy for growth by converting a limited number of substrates to methane under anaerobic conditions. Three types of methanogenic pathways are known: CO2 to methane, methanol to methane, and acetate to methane. Methanogens use 2-mercaptoethanesulfonate (CoM; coenzyme M) as the terminal methyl carrier in methanogenesis and have four enzymes for CoM biosynthesis. Coenzyme B-Coenzyme M heterodisulfide reductase (Hdr), requiring for the final reaction steps of methanogenic pathway, is divided into two types: cytoplasmic HdrABC in most methanogens and membrane-bound HdrED in Methanosarcina species. In methanotrophs and methyltrophs methane is oxidized to form formaldehyde, which is at the diverging point for further oxidation to CO2 for energy source and assimilation for biosynthesis. There are three pathways that convert formaldehyde to C2 or C3 compounds: serine pathway, ribulose monophosphate pathway, and xylulose monophosphate pathway. The first two pathways are found in prokaryotes and the third is found in yeast. As a special case of methylotrophs, various amines can be used as carbon sources in trimethylamine metabolism.

Reactions:
  Acetyl phosphate <=> Acetyl-CoA. Acetyl-CoA + Orthophosphate <=> CoA + Acetyl phosphate (R00230, EC 2.3.1.8). Catalysed by phosphate acetyltransferase: pta (CU648_13800).
  D-Fructose 1,6-bisphosphate => D-Fructose 6-phosphate. D-Fructose 1,6-bisphosphate + H2O <=> D-Fructose 6-phosphate + Orthophosphate (R00762, EC 3.1.3.11). Catalysed by fructose-1,6-bisphosphatase II: glpX (CU648_11590), glpX (CU648_13525).
  D-Fructose 6-phosphate => D-Fructose 1,6-bisphosphate. ATP + D-Fructose 6-phosphate <=> ADP + D-Fructose 1,6-bisphosphate (R00756, EC 2.7.1.11). Catalysed by 6-phosphofructokinase 1: pfkA (CU648_09580).
